One subsystem of AGORA2 Enterococcus faecalis ERV81, a genome-scale metabolic model of Enterococcus faecalis ERV81, version 2.01: 7 reactions and 13 genes.

- 2,5-Diamino-6-hydroxy-4-(5-phosphoribosylamino)-pyrimidine + H2O + H+ => 5-Amino-6-(5-phosphoribosylamino)uracil + Ammonium in the cytosol. diaminohydroxyphosphoribosylaminopyrimidine deaminase (EC 3.5.4.26), encoded by WP_002380594.1. MetaNetX MNXR82287.
- 4 Fe2+ + 4 H+ + O2 => 4 Fe3+ + 2 H2O in the cytosol. Ferroxidase (EC 1.16.3.1), encoded by HMPREF1341_RS05075 or HMPREF1341_RS11235. MetaNetX MNXR2250.
- ATP + GTP => AMP + Guanosine 3-diphosphate 5-triphosphate + H+ in the cytosol. GTP diphosphokinase (EC 2.7.6.5), encoded by HMPREF1341_RS14330 or (HMPREF1341_RS12535 or WP_002357079.1 or WP_002356484.1 or WP_002356482.1). MetaNetX MNXR69192.
- H2O + NMN => phosphate + N-Ribosylnicotinamide in the cytosol. 5-Nucleotidase (dTMP) (EC 3.1.3.35, 3.1.3.5, 3.1.3.89), encoded by HMPREF1341_RS12095 or WP_002415851.1. MetaNetX MNXR15016.
- ATP + Riboflavin => ADP + FMN + H+ in the cytosol. Riboflavin Kinase (EC 2.7.1.26), encoded by 1134798.3.2237_17_19.peg. KEGG R00549; MetaNetX MNXR103429.
- ATP + FMN + H+ => FAD + Diphosphate in the cytosol. FMN Adenylyltransferase (EC 2.7.7.2), encoded by 1134798.3.2237_17_19.peg. Rhea 17240; KEGG R00161; MetaNetX MNXR95501.
- FMN + H+ + NADH => Reduced FMN + NAD+ in the cytosol. FMN reductase (EC 1.5.1.29), encoded by WP_002382195.1 or WP_002357432.1. MetaNetX MNXR69003.

Subsystem: Vitamin B2 metabolism